One subsystem of Published model iMM1415, a genome-scale metabolic model of Mus musculus: 1 reaction and 1 gene.
The model file names no subsystems; reactions are grouped by the subsystem or pathway that their identifiers have in BiGG, VMH, KEGG or MetaCyc, so a group may be only a fragment of its pathway.

1. 4-Coumarate:oxygen oxidoreductase
   2 Trans 4 Hydroxycinnamate C9H7O3 + O2 -> 2 3,4-Dihydroxy-trans-cinnamate  (cytosol)
   Genes: Tyr

Subsystem: Stilbene, coumarine and lignin biosynthesis